Cardiolipin Biosynthesis CL(18:0/18:0/20:3(8Z,11Z,14Z)/20:3(8Z,11Z,14Z)) (SMP0084444, PW085462)

Organism: Caenorhabditis elegans
Category: Metabolite Pathway / Metabolic

Description:
Cardiolipin (CL) is an important component of the inner mitochondrial membrane where it constitutes about 20% of the total lipid composition. It is essential for the optimal function of numerous enzymes that are involved in mitochondrial energy metabolism (Wikipedia). Cardiolipin biosynthesis occurs mainly in the mitochondria, but there also exists an alternative synthesis route for CDP-diacylglycerol that takes place in the endoplasmic reticulum. This second route may supplement this pathway. All membrane-localized enzymes are coloured dark green in the image. First, dihydroxyacetone phosphate (or glycerone phosphate) from glycolysis is used by the cytosolic enzyme glycerol-3-phosphate dehydrogenase [NAD(+)] to synthesize sn-glycerol 3-phosphate. Second, the mitochondrial outer membrane enzyme glycerol-3-phosphate acyltransferase esterifies an acyl-group to the sn-1 position of sn-glycerol 3-phosphate to form 1-acyl-sn-glycerol 3-phosphate (lysophosphatidic acid or LPA). Third, the enzyme 1-acyl-sn-glycerol-3-phosphate acyltransferase converts LPA into phosphatidic acid (PA or 1,2-diacyl-sn-glycerol 3-phosphate) by esterifying an acyl-group to the sn-2 position of the glycerol backbone. PA is then transferred to the inner mitochondrial membrane to continue cardiolipin synthesis. Fourth, magnesium-dependent phosphatidate cytidylyltransferase catalyzes the conversion of PA into CDP-diacylglycerol. Fifth, CDP-diacylglycerol--glycerol-3-phosphate 3-phosphatidyltransferase synthesizes phosphatidylglycerophosphate (PGP). Sixth, phosphatidylglycerophosphatase and protein-tyrosine phosphatase dephosphorylates PGP to form phosphatidylglycerol (PG). Last, cardiolipin synthase catalyzes the synthesis of cardiolipin by transferring a phosphatidyl group from a second CDP-diacylglycerol to PG.

Reactions:
1. NADH + Dihydroxyacetone phosphate + Hydrogen Ion => NAD + Glycerol 3-phosphate; enzyme: Glycerol-3-phosphate dehydrogenase [NAD(+)], cytoplasmic (gpdh-2)
2. Stearoyl-CoA + Glycerol 3-phosphate => Coenzyme A + LPA(18:0/0:0); enzyme: Probable glycerol-3-phosphate acyltransferase, mitochondrial (acl-6)
3. Stearoyl-CoA + LPA(18:0/0:0) => Coenzyme A + PA(18:0/18:0); enzyme: Putative 1-acyl-sn-glycerol-3-phosphate acyltransferase acl-1 (acl-1)
4. Transport: PA(18:0/18:0) [Mitochondrial Outer Membrane] => PA(18:0/18:0) [Mitochondrial Inner Membrane]
5. Cytidine triphosphate + PA(18:0/18:0) => Pyrophosphate + CDP-DG(18:0/18:0); enzyme: Phosphatidate cytidylyltransferase (cdgs-1); EC 2.7.7.41
6. CDP-DG(18:0/18:0) + Glycerol 3-phosphate => Cytidine monophosphate + PGP(18:0/18:0); enzyme: CDP-diacylglycerol--glycerol-3-phosphate 3-phosphatidyltransferase (pgs-1); EC 2.7.8.5
7. Water + PGP(18:0/18:0) => PG(18:0/18:0) + Phosphate; enzyme: Uncharacterized protein (F13D11.3)
8. PG(18:0/18:0) + CDP-DG(20:3(8Z,11Z,14Z)/20:3(8Z,11Z,14Z)) => Cytidine monophosphate + CL(18:0/18:0/20:3(8Z,11Z,14Z)/20:3(8Z,11Z,14Z)); enzyme: Probable cardiolipin synthase (CMP-forming) (crls-1)

Linked pathways:
Glycolysis via Dihydroxyacetone phosphate

Proteins:
Probable glycerol-3-phosphate dehydrogenase 2 (gpdh-2, P34517); Probable cardiolipin synthase (CMP-forming) (crls-1, O01916); Uncharacterized protein (F13D11.3, Q19388); CDP-diacylglycerol--glycerol-3-phosphate 3-phosphatidyltransferase (pgs-1, Q9BL79); Phosphatidate cytidylyltransferase (cdgs-1, P53439); Putative 1-acyl-sn-glycerol-3-phosphate acyltransferase acl-1 (acl-1, Q93841); Probable glycerol-3-phosphate acyltransferase, mitochondrial (acl-6, Q22949)

Metabolites:
CDP-DG(18:0/18:0); CDP-DG(20:3(8Z,11Z,14Z)/20:3(8Z,11Z,14Z)); CL(18:0/18:0/20:3(8Z,11Z,14Z)/20:3(8Z,11Z,14Z)); Coenzyme A; Cytidine monophosphate; Cytidine triphosphate; Dihydroxyacetone phosphate; Glycerol 3-phosphate; Hydrogen Ion; LPA(18:0/0:0); NAD; NADH; PA(18:0/18:0); PG(18:0/18:0); PGP(18:0/18:0); Phosphate; Pyrophosphate; Stearoyl-CoA; Water

References:
PMID 22409430, PMID 28978773, PMID 26121959, PMID 7906398, PMID 9851916, PMID 24449268